Reactions with no subsystem in Chroococcidiopsis thermalis PCC 7203 (part 1 of 2)
Subsystem of KBase model GCF_000317125.1, a genome-scale metabolic model of Chroococcidiopsis thermalis PCC 7203. It holds 209 reactions and 244 genes.

reaction | equation | compartment | EC | gene rule | PMID
rxn05250_c0: FACOAL160(ISO) | ATP + CoA + fa6 → PPi + AMP + fa6coa | cytosol | 6.2.1.3 | CHRO_RS18185 and CHRO_RS18200 and CHRO_RS18240 and CHRO_RS17915 and CHRO_RS18220 and CHRO_RS09290 and CHRO_RS18195 and CHRO_RS09735 and CHRO_RS18235 and CHRO_RS17885 and CHRO_RS18215 and CHRO_RS12660 and CHRO_RS18230 and CHRO_RS03515 and CHRO_RS14280 and CHRO_RS17925 and CHRO_RS00380 and CHRO_RS12650 and CHRO_RS12670 and CHRO_RS12665 and CHRO_RS18205 | -
rxn10219_c0: isohexadecanoyl-1-acylglycerol-3-phosphate O-acyltransferase | fa6coa + 1-isohexadecanoyl-sn-glycerol 3-phosphate → CoA + H+ + 1,2-diisohexadecanoyl-sn-glycerol 3-phosphate | cytosol | 2.3.1.51 | CHRO_RS03415 and CHRO_RS17045 and CHRO_RS26460 | -
rxn10225_c0: isohexadecanoyl-phosphatidate cytidylyltransferase | CTP + 1,2-diisohexadecanoyl-sn-glycerol 3-phosphate ⇌ PPi + H+ + CDP-1,2-diisohexadecanoylglycerol | cytosol | 2.7.7.41 | CHRO_RS01030 | -
rxn10264_c0: isohexadecanoyl-CDPdiacylglycerol:sn-glycerol-3-phosphate 3-phosphatidyltransferase | Glycerol-3-phosphate + CDP-1,2-diisohexadecanoylglycerol ⇌ CMP + Diisohexadecanoylphosphatidylglycerophosphate | cytosol | 2.7.8.5 | CHRO_RS15120 | -
rxn10258_c0: isohexadecanoyl-Diacylglycerol kinase | ATP + 1,2-Diisohexadecanoyl-sn-glycerol ⇌ ADP + 1,2-diisohexadecanoyl-sn-glycerol 3-phosphate | cytosol | 2.7.1.107 | CHRO_RS27310 | -
rxn10210_c0: isohexadecanoyl-glycerol-3-phosphate O-acyltransferase | Glycerol-3-phosphate + fa6coa → CoA + 1-isohexadecanoyl-sn-glycerol 3-phosphate | cytosol | 2.3.1.15 | CHRO_RS07235 and CHRO_RS03400 | -
rxn05456_c0: 14-methyl-pentadecanoyl-ACP:[acyl-carrier-protein] transferase | CoA + 2 H+ + 14-methyl-pentadecanoyl-ACP ⇌ fa6coa + ACP | cytosol | 2.3.1.0 | CHRO_RS17930 and CHRO_RS03410 and CHRO_RS17945 and CHRO_RS17960 | -
rxn05457_c0: [Acyl-carrier-protein] acetyltransferase | CoA + Myristoyl-ACP ⇌ Myristoyl-CoA + ACP | cytosol | - | CHRO_RS17930 and CHRO_RS03410 and CHRO_RS17945 and CHRO_RS17960 | -
rxn10203_c0: myristoyl-glycerol-3-phosphate O-acyltransferase | Glycerol-3-phosphate + Myristoyl-CoA → CoA + 1-tetradecanoyl-sn-glycerol 3-phosphate | cytosol | 2.3.1.15 | CHRO_RS07235 and CHRO_RS03400 | -
rxn10212_c0: myristoyl-1-acylglycerol-3-phosphate O-acyltransferase | H+ + Myristoyl-CoA + 1-tetradecanoyl-sn-glycerol 3-phosphate → CoA + 1,2-ditetradecanoyl-sn-glycerol 3-phosphate | cytosol | 2.3.1.51 | CHRO_RS03415 and CHRO_RS17045 and CHRO_RS26460 | -
rxn05459_c0: stearyl-ACP:[acyl-carrier-protein] transferase | CoA + H+ + Octodecanoyl-ACP ⇌ strcoa + ACP | cytosol | 2.3.1.3 | CHRO_RS17930 and CHRO_RS03410 and CHRO_RS17945 and CHRO_RS17960 | -
rxn10213_c0: stearoyl-1-acylglycerol-3-phosphate O-acyltransferase | H+ + strcoa + 1-octadecanoyl-sn-glycerol 3-phosphate → CoA + 1,2-dioctadecanoyl-sn-glycerol 3-phosphate | cytosol | 2.3.1.51 | CHRO_RS03415 and CHRO_RS17045 and CHRO_RS26460 | -
rxn05453_c0: 13-methyl-tetra-decanoyl-ACP:[acyl-carrier-protein] transferase | CoA + 2 H+ + 13-methyl-tetra-decanoyl-ACP ⇌ fa3coa + ACP | cytosol | 2.3.1.0 | CHRO_RS17930 and CHRO_RS03410 and CHRO_RS17945 and CHRO_RS17960 | -
rxn10208_c0: isopentadecanoyl-glycerol-3-phosphate O-acyltransferase | Glycerol-3-phosphate + fa3coa → CoA + 1-isopentadecanoyl-sn-glycerol 3-phosphate | cytosol | 2.3.1.15 | CHRO_RS07235 and CHRO_RS03400 | -
rxn10217_c0: isopentadecanoyl-1-acylglycerol-3-phosphate O-acyltransferase | fa3coa + 1-isopentadecanoyl-sn-glycerol 3-phosphate → CoA + H+ + 1,2-diisopentadecanoyl-sn-glycerol 3-phosphate | cytosol | 2.3.1.51 | CHRO_RS03415 and CHRO_RS17045 and CHRO_RS26460 | -
rxn10256_c0: isopentadecanoyl-Diacylglycerol kinase | ATP + 1,2-Diisopentadecanoyl-sn-glycerol ⇌ ADP + 1,2-diisopentadecanoyl-sn-glycerol 3-phosphate | cytosol | 2.7.1.107 | CHRO_RS27310 | -
rxn10223_c0: isopentadecanoyl-phosphatidate cytidylyltransferase | CTP + 1,2-diisopentadecanoyl-sn-glycerol 3-phosphate ⇌ PPi + H+ + CDP-1,2-diisopentadecanoylglycerol | cytosol | 2.7.7.41 | CHRO_RS01030 | -
rxn10262_c0: isopentadecanoyl-CDPdiacylglycerol:sn-glycerol-3-phosphate 3-phosphatidyltransferase | Glycerol-3-phosphate + CDP-1,2-diisopentadecanoylglycerol ⇌ CMP + Diisopentadecanoylphosphatidylglycerophosphate | cytosol | 2.7.8.5 | CHRO_RS15120 | -
rxn05358_c0: 2-methylbutanoyl-CoA:[acyl-carrier-protein] transferase | 2-Methylbutyryl-CoA + ACP ⇌ CoA + H+ + 2-methylbutyryl-ACP | cytosol | 2.3.1.0 | CHRO_RS17960 and CHRO_RS17945 and CHRO_RS03410 and CHRO_RS17930 | -
rxn05359_c0: 4-methyl-3-oxo-hexanoyl-ACP:malonyl-[acyl-carrier-protein] C-acyltransferase (decarboxylating) | Malonyl-acyl-carrierprotein- + 2-methylbutyryl-ACP → CO2 + ACP + 4-methyl-3-oxo-hexanoyl-ACP | cytosol | 2.3.1.0 | CHRO_RS05985 and CHRO_RS03405 and CHRO_RS17905 and CHRO_RS08565 and CHRO_RS19465 | -
rxn05408_c0: 2-methylpropionyl-CoA:[acyl-carrier-protein] transferase | Isobutyryl-CoA + ACP ⇌ CoA + H+ + isobutyryl-ACP | cytosol | 2.3.1.0 | CHRO_RS17960 and CHRO_RS17945 and CHRO_RS03410 and CHRO_RS17930 | -
rxn05409_c0: 2-methylpropionyl-ACP:malonyl-[acyl-carrier-protein] C-acyltransferase (decarboxylating) | Malonyl-acyl-carrierprotein- + isobutyryl-ACP → CO2 + ACP + 4-methyl-3-oxo-pentanoyl-ACP | cytosol | 2.3.1.0 | CHRO_RS05985 and CHRO_RS03405 and CHRO_RS17905 and CHRO_RS08565 and CHRO_RS19465 | -
rxn05452_c0: 14-methyl-hexa-decanoyl-ACP:[acyl-carrier-protein] transferase | CoA + 2 H+ + 14-methyl-hexa-decanoyl-ACP ⇌ fa12coa + ACP | cytosol | 2.3.1.0 | CHRO_RS17960 and CHRO_RS17945 and CHRO_RS03410 and CHRO_RS17930 | -
rxn10215_c0: anteisoheptadecanoyl-1-acylglycerol-3-phosphate O-acyltransferase | fa12coa + 1-anteisoheptadecanoyl-sn-glycerol 3-phosphate → CoA + H+ + 1,2-dianteisoheptadecanoyl-sn-glycerol 3-phosphate | cytosol | 2.3.1.51 | CHRO_RS03415 and CHRO_RS17045 and CHRO_RS26460 | -
rxn10254_c0: anteisoheptadecanoyl-Diacylglycerol kinase | ATP + 1,2-Dianteisoheptadecanoyl-sn-glycerol ⇌ ADP + 1,2-dianteisoheptadecanoyl-sn-glycerol 3-phosphate | cytosol | 2.7.1.107 | CHRO_RS27310 | -
rxn10221_c0: anteisoheptadecanoyl-phosphatidate cytidylyltransferase | CTP + 1,2-dianteisoheptadecanoyl-sn-glycerol 3-phosphate ⇌ PPi + H+ + CDP-1,2-dianteisoheptadecanoylglycerol | cytosol | 2.7.7.41 | CHRO_RS01030 | -
rxn10260_c0: anteisoheptadecanoyl-CDPdiacylglycerol:sn-glycerol-3-phosphate 3-phosphatidyltransferase | Glycerol-3-phosphate + CDP-1,2-dianteisoheptadecanoylglycerol ⇌ CMP + Dianteisoheptadecanoylphosphatidylglycerophosphate | cytosol | 2.7.8.5 | CHRO_RS15120 | -
rxn10266_c0: anteisoheptadecanoyl-Phosphatidylglycerophosphate phosphohydrolase | H2O + Dianteisoheptadecanoylphosphatidylglycerophosphate → Phosphate + H+ + Dianteisoheptadecanoylphosphatidylglycerol | cytosol | 3.1.3.27 | - | -
rxn10338_c0: anteisoheptadecanoyl-cardiolipin synthase | 2 Dianteisoheptadecanoylphosphatidylglycerol ⇌ Glycerol + Anteisoheptadecanoylcardiolipin (B. subtilis) | cytosol | - | CHRO_RS20785 and CHRO_RS05175 | -
rxn10336_c0: stearoyl-cardiolipin synthase | 2 Phosphatidylglycerol dioctadecanoyl ⇌ Glycerol + Stearoylcardiolipin (B. subtilis) | cytosol | - | CHRO_RS20785 and CHRO_RS05175 | -
rxn10337_c0: isoheptadecanoyl-cardiolipin synthase | 2 Diisoheptadecanoylphosphatidylglycerol ⇌ Glycerol + Isoheptadecanoylcardiolipin (B. subtilis) | cytosol | - | CHRO_RS20785 and CHRO_RS05175 | -
rxn10335_c0: myristoyl-cardiolipin synthase | 2 Phosphatidylglycerol ditetradecanoyl ⇌ Glycerol + Myristoylcardiolipin (B. subtilis) | cytosol | - | CHRO_RS20785 and CHRO_RS05175 | -
rxn10342_c0: isohexadecanoyl-cardiolipin synthase | 2 Diisohexadecanoylphosphatidylglycerol ⇌ Glycerol + Isohexadecanoylcardiolipin (B. subtilis) | cytosol | - | CHRO_RS20785 and CHRO_RS05175 | -
rxn10340_c0: isopentadecanoyl-cardiolipin synthase | 2 Diisopentadecanoylphosphatidylglycerol ⇌ Glycerol + Isopentadecanoylcardiolipin (B. subtilis) | cytosol | - | CHRO_RS20785 and CHRO_RS05175 | -
rxn10334_c0: palmitoyl-cardiolipin synthase | 2 Phosphatidylglycerol dihexadecanoyl ⇌ Glycerol + Palmitoylcardiolipin (B. subtilis) | cytosol | - | CHRO_RS20785 and CHRO_RS05175 | -
rxn10339_c0: isotetradecanoyl-cardiolipin synthase | 2 Diisotetradecanoylphosphatidylglycerol ⇌ Glycerol + Isotetradecanoylcardiolipin (B. subtilis) | cytosol | - | CHRO_RS20785 and CHRO_RS05175 | -
rxn10341_c0: anteisopentadecanoyl-cardiolipin synthase | 2 Dianteisopentadecanoylphosphatidylglycerol ⇌ Glycerol + Anteisopentadecanoylcardiolipin (B. subtilis) | cytosol | - | CHRO_RS20785 and CHRO_RS05175 | -
bio1_biomass: GramNegativeBiomass auto biomass | 35.5403 H2O + 40.1102 ATP + 0.00309647 NAD + 0.00309647 NADP + 0.00309647 CoA + 0.00309647 FAD + 0.00309647 Pyridoxal phosphate + 0.00309647 S-Adenosyl-L-methionine + 0.219088 L-Glutamate + 0.00309647 Heme + 0.00309647 Mn2+ + 0.50987 Glycine + 0.00309647 Zn2+ + 0.427934 L-Alanine + 0.135407 GTP + 0.285438 L-Lysine + 0.200831 L-Aspartate + 0.00309647 GSH + 0.00309647 Sulfate + 0.246697 L-Arginine + 0.0841036 CTP + 0.219088 L-Glutamine + 0.179456 L-Serine + 0.00309647 TPP + 0.00309647 Cu2+ + 0.127801 L-Methionine + 0.0908319 UTP + 0.00309647 Ca2+ + 0.0472019 L-Tryptophan + 0.154519 L-Phenylalanine + 0.120677 L-Tyrosine + 0.0761465 L-Cysteine + 0.00309647 Tetrahydrofolate + 0.00309647 Cl- + 0.375389 L-Leucine + 0.017784 dATP + 0.00309647 Putrescine + 0.0792636 L-Histidine + 0.184355 L-Proline + 0.200831 L-Asparagine + 0.00309647 Co2+ + 0.352233 L-Valine + 0.211073 L-Threonine + 0.00309647 Calomide + 0.00309647 10-Formyltetrahydrofolate + 0.00309647 K+ + 0.00309647 Riboflavin + 0.0142592 dGTP + 0.00309647 Mg + 0.00309647 Spermidine + 0.241799 L-Isoleucine + 0.00309647 5-Methyltetrahydrofolate + 0.0142592 dCTP + 0.017784 TTP + 0.00309647 Siroheme + 0.0250106 Bactoprenyl diphosphate + 0.00309647 Fe2+ + 0.00309647 fe3 + 0.00309647 ACP + 0.00309647 2-Demethylmenaquinone 8 + 0.0250106 core oligosaccharide lipid A + 0.00309647 Menaquinone 8 + 0.010648 phosphatidylethanolamine dioctadecanoyl + 0.010648 Phosphatidylglycerol dioctadecanoyl + 0.00309647 Ubiquinone-8 + 0.0250106 Peptidoglycan polymer (n subunits) + 0.010648 Diisoheptadecanoylphosphatidylethanolamine + 0.010648 Dianteisoheptadecanoylphosphatidylethanolamine + 0.010648 Diisoheptadecanoylphosphatidylglycerol + 0.010648 Dianteisoheptadecanoylphosphatidylglycerol + 0.010648 Stearoylcardiolipin (B. subtilis) + 0.010648 Isoheptadecanoylcardiolipin (B. subtilis) + 0.010648 Anteisoheptadecanoylcardiolipin (B. subtilis) + Protein biosynthesis + DNA replication + RNA transcription → 40 ADP + 39.9969 Phosphate + 0.484604 PPi + 40 H+ + 0.00309647 Dimethylbenzimidazole + 0.00309647 Cobinamide + Biomass + 0.00309647 apo-ACP + 0.0250106 Peptidoglycan polymer (n-1 subunits) | cytosol | - | - | -
rxn10195_c0: Teichoic acid (glucose substituted) export | Prenol-45n teichoic acid-glucose substituted + Peptidoglycan polymer (n-1 subunits) ⇌ H+ + Undecaprenylphosphate + glycerol teichoic acid (n=45), linked, glucose substituted | cytosol | 3.6.3.40 | CHRO_RS04020 and CHRO_RS15365 and CHRO_RS11630 and CHRO_RS23600 and CHRO_RS25700 | -
rxn10194_c0: Teichoic acid (unsubstituted) export | Prenol-45n teichoic acid + Peptidoglycan polymer (n-1 subunits) ⇌ H+ + Undecaprenylphosphate + glycerol teichoic acid (n=45), linked, unsubstituted | cytosol | 3.6.3.40 | CHRO_RS04020 and CHRO_RS15365 and CHRO_RS11630 and CHRO_RS23600 and CHRO_RS25700 | -
rxn10196_c0: Teichoic acid (D-alanine substituted) export | Prenol-45n teichoic acid-alanine substituted + Peptidoglycan polymer (n-1 subunits) ⇌ H+ + Undecaprenylphosphate + glycerol teichoic acid (n=45), linked, D-ala substituted | cytosol | 3.6.3.40 | CHRO_RS04020 and CHRO_RS15365 and CHRO_RS11630 and CHRO_RS23600 and CHRO_RS25700 | -
rxn10199_c0: Peptidoglycan subunit synthesis | Undecaprenyl-diphospho-N-acetylmuramoyl--N-acetylglucosamine-L-ala-D-glu-meso-2-6-diaminopimeloyl-D-ala-D-ala + Peptidoglycan polymer (n-1 subunits) ⇌ Bactoprenyl diphosphate + Peptidoglycan polymer (n subunits) | cytosol | - | CHRO_RS00665 and CHRO_RS14675 and CHRO_RS06675 and CHRO_RS01725 | -
rxn10227_c0: anteisoheptadecanoyl-CDPdiacylglycerol-serine O-phosphatidyltransferase | L-Serine + CDP-1,2-dianteisoheptadecanoylglycerol → CMP + 2 H+ + Dianteisoheptadecanoylphosphatidylserine | cytosol | 2.7.8.8 | - | -
rxn10233_c0: anteisoheptadecanoyl-phosphatidylserine decarboxylase | 2 H+ + Dianteisoheptadecanoylphosphatidylserine → CO2 + Dianteisoheptadecanoylphosphatidylethanolamine | cytosol | 4.1.1.65 | - | -
rxn10206_c0: anteisoheptadecanoyl-glycerol-3-phosphate O-acyltransferase | Glycerol-3-phosphate + fa12coa → CoA + 1-anteisoheptadecanoyl-sn-glycerol 3-phosphate | cytosol | 2.3.1.15 | CHRO_RS07235 and CHRO_RS03400 | -
rxn05451_c0: 12-methyl-tetra-decanoyl-ACP:[acyl-carrier-protein] transferase | CoA + 2 H+ + 12-methyl-tetra-decanoyl-ACP ⇌ fa4coa + ACP | cytosol | 2.3.1.0 | CHRO_RS17960 and CHRO_RS17945 and CHRO_RS03410 and CHRO_RS17930 | -
rxn10209_c0: anteisopentadecanoyl-glycerol-3-phosphate O-acyltransferase | Glycerol-3-phosphate + fa4coa → CoA + 1-anteisopentadecanoyl-sn-glycerol 3-phosphate | cytosol | 2.3.1.15 | CHRO_RS07235 and CHRO_RS03400 | -
rxn10218_c0: anteisopentadecanoyl-1-acylglycerol-3-phosphate O-acyltransferase | fa4coa + 1-anteisopentadecanoyl-sn-glycerol 3-phosphate → CoA + H+ + 1,2-dianteisopentadecanoyl-sn-glycerol 3-phosphate | cytosol | 2.3.1.51 | CHRO_RS03415 and CHRO_RS17045 and CHRO_RS26460 | -
rxn10224_c0: anteisopentadecanoyl-phosphatidate cytidylyltransferase | CTP + 1,2-dianteisopentadecanoyl-sn-glycerol 3-phosphate ⇌ PPi + H+ + CDP-1,2-dianteisopentadecanoylglycerol | cytosol | 2.7.7.41 | CHRO_RS01030 | -
rxn10263_c0: anteisopentadecanoyl-CDPdiacylglycerol:sn-glycerol-3-phosphate 3-phosphatidyltransferase | Glycerol-3-phosphate + CDP-1,2-dianteisopentadecanoylglycerol ⇌ CMP + Dianteisopentadecanoylphosphatidylglycerophosphate | cytosol | 2.7.8.5 | CHRO_RS15120 | -
rxn10257_c0: anteisopentadecanoyl-Diacylglycerol kinase | ATP + 1,2-Dianteisopentadecanoyl-sn-glycerol ⇌ ADP + 1,2-dianteisopentadecanoyl-sn-glycerol 3-phosphate | cytosol | 2.7.1.107 | CHRO_RS27310 | -
rxn05455_c0: 12-methyl-tridecanoyl-ACP:[acyl-carrier-protein] transferase | CoA + 2 H+ + 12-methyl-tridecanoyl-ACP ⇌ fa1coa + ACP | cytosol | 2.3.1.0 | CHRO_RS17960 and CHRO_RS17945 and CHRO_RS03410 and CHRO_RS17930 | -
rxn10216_c0: isotetradecanoyl-1-acylglycerol-3-phosphate O-acyltransferase | fa1coa + 1-isotetradecanoyl-sn-glycerol 3-phosphate → CoA + H+ + 1,2-diisotetradecanoyl-sn-glycerol 3-phosphate | cytosol | 2.3.1.51 | CHRO_RS03415 and CHRO_RS17045 and CHRO_RS26460 | -
rxn10222_c0: isotetradecanoyl-phosphatidate cytidylyltransferase | CTP + 1,2-diisotetradecanoyl-sn-glycerol 3-phosphate ⇌ PPi + H+ + CDP-1,2-diisotetradecanoylglycerol | cytosol | 2.7.7.41 | CHRO_RS01030 | -
rxn10261_c0: isotetradecanoyl-CDPdiacylglycerol:sn-glycerol-3-phosphate 3-phosphatidyltransferase | Glycerol-3-phosphate + CDP-1,2-diisotetradecanoylglycerol ⇌ CMP + Diisotetradecanoylphosphatidylglycerophosphate | cytosol | 2.7.8.5 | CHRO_RS15120 | -
rxn10255_c0: isotetradecanoyl-Diacylglycerol kinase | ATP + 1,2-Diisotetradecanoyl-sn-glycerol ⇌ ADP + 1,2-diisotetradecanoyl-sn-glycerol 3-phosphate | cytosol | 2.7.1.107 | CHRO_RS27310 | -
rxn10207_c0: isotetradecanoyl-glycerol-3-phosphate O-acyltransferase | Glycerol-3-phosphate + fa1coa → CoA + 1-isotetradecanoyl-sn-glycerol 3-phosphate | cytosol | 2.3.1.15 | CHRO_RS07235 and CHRO_RS03400 | -
rxn05454_c0: 15-methyl-hexa-decanoyl-ACP:[acyl-carrier-protein] transferase | CoA + 2 H+ + 15-methyl-hexa-decanoyl-ACP ⇌ fa11coa + ACP | cytosol | 2.3.1.0 | CHRO_RS17930 and CHRO_RS03410 and CHRO_RS17945 and CHRO_RS17960 | -
rxn10205_c0: isoheptadecanoyl-glycerol-3-phosphate O-acyltransferase | Glycerol-3-phosphate + fa11coa → CoA + 1-isoheptadecanoyl-sn-glycerol 3-phosphate | cytosol | 2.3.1.15 | CHRO_RS07235 and CHRO_RS03400 | -
rxn10214_c0: isoheptadecanoyl-1-acylglycerol-3-phosphate O-acyltransferase | fa11coa + 1-isoheptadecanoyl-sn-glycerol 3-phosphate → CoA + H+ + 1,2-diisoheptadecanoyl-sn-glycerol 3-phosphate | cytosol | 2.3.1.51 | CHRO_RS03415 and CHRO_RS17045 and CHRO_RS26460 | -
rxn10253_c0: isoheptadecanoyl-Diacylglycerol kinase | ATP + 1,2-Diisoheptadecanoyl-sn-glycerol ⇌ ADP + 1,2-diisoheptadecanoyl-sn-glycerol 3-phosphate | cytosol | 2.7.1.107 | CHRO_RS27310 | -
rxn10220_c0: isoheptadecanoyl-phosphatidate cytidylyltransferase | CTP + 1,2-diisoheptadecanoyl-sn-glycerol 3-phosphate ⇌ PPi + H+ + CDP-1,2-diisoheptadecanoylglycerol | cytosol | 2.7.7.41 | CHRO_RS01030 | -
rxn10259_c0: isoheptadecanoyl-CDPdiacylglycerol:sn-glycerol-3-phosphate 3-phosphatidyltransferase | Glycerol-3-phosphate + CDP-1,2-diisoheptadecanoylglycerol ⇌ CMP + Diisoheptadecanoylphosphatidylglycerophosphate | cytosol | 2.7.8.5 | CHRO_RS15120 | -
rxn10265_c0: isoheptadecanoyl-Phosphatidylglycerophosphate phosphohydrolase | H2O + Diisoheptadecanoylphosphatidylglycerophosphate → Phosphate + H+ + Diisoheptadecanoylphosphatidylglycerol | cytosol | 3.1.3.27 | - | -
rxn10226_c0: isoheptadecanoyl-CDPdiacylglycerol-serine O-phosphatidyltransferase | L-Serine + CDP-1,2-diisoheptadecanoylglycerol → CMP + 2 H+ + Diisoheptadecanoylphosphatidylserine | cytosol | 2.7.8.8 | - | -
rxn10232_c0: isoheptadecanoyl-phosphatidylserine decarboxylase | 2 H+ + Diisoheptadecanoylphosphatidylserine → CO2 + Diisoheptadecanoylphosphatidylethanolamine | cytosol | 4.1.1.65 | - | -
rxn05383_c0: 3-methylbutanoyl-CoA:[acyl-carrier-protein] transferase | Isovaleryl-CoA + ACP ⇌ CoA + H+ + isovaleryl-ACP | cytosol | 2.3.1.0 | CHRO_RS17960 and CHRO_RS17945 and CHRO_RS03410 and CHRO_RS17930 | -
rxn05384_c0: 3-methylbutanoyl-ACP:malonyl-[acyl-carrier-protein] C-acyltransferase (decarboxylating) | Malonyl-acyl-carrierprotein- + isovaleryl-ACP → CO2 + ACP + 5-methyl-3-oxo-hexanoyl-ACP | cytosol | 2.3.1.0 | CHRO_RS05985 and CHRO_RS03405 and CHRO_RS17905 and CHRO_RS08565 and CHRO_RS19465 | -
rxn05385_c0: 5-methyl-3-oxo-hexanoyl-ACP:NADP+ oxidoreductase | NADPH + H+ + 5-methyl-3-oxo-hexanoyl-ACP ⇌ NADP + 5-methyl-3-hydroxy-hexanoyl-ACP | cytosol | 1.1.1.0 | CHRO_RS00155 and CHRO_RS16100 and CHRO_RS15000 and CHRO_RS07910 and CHRO_RS24890 and CHRO_RS01010 and CHRO_RS02340 and CHRO_RS19085 and CHRO_RS23155 and CHRO_RS16110 and CHRO_RS27560 and CHRO_RS12795 and CHRO_RS20650 | -
rxn05386_c0: 5-methyl-3-hydroxy-hexanoyl-ACP hydro-lyase | 5-methyl-3-hydroxy-hexanoyl-ACP → H2O + 5-methyl-trans-hex-2-enoyl-ACP | cytosol | 4.2.1.0 | - | -
rxn05439_c0: 5-methyl-trans-hex-2-enoyl-ACP:NAD+ oxidoreductase (A-specific) | NADH + H+ + 5-methyl-trans-hex-2-enoyl-ACP → NAD + 5-methyl-hexanoyl-ACP | cytosol | 1.3.1.0 | CHRO_RS02740 | -
rxn05388_c0: 5-methyl-hexanoyl-ACP:malonyl-[acyl-carrier-protein] C-acyltransferase (decarboxylating) | Malonyl-acyl-carrierprotein- + 5-methyl-hexanoyl-ACP → CO2 + ACP + 7-methyl-3-oxo-octanoyl-ACP | cytosol | 2.3.1.0 | CHRO_RS05985 and CHRO_RS03405 and CHRO_RS17905 and CHRO_RS08565 and CHRO_RS19465 | -
rxn05389_c0: 7-methyl-3-oxo-octanoyl-ACP:NADP+ oxidoreductase | NADPH + H+ + 7-methyl-3-oxo-octanoyl-ACP ⇌ NADP + 7-methyl-3-hydroxy-octanoyl-ACP | cytosol | 1.1.1.0 | CHRO_RS00155 and CHRO_RS16100 and CHRO_RS15000 and CHRO_RS07910 and CHRO_RS24890 and CHRO_RS01010 and CHRO_RS02340 and CHRO_RS23155 and CHRO_RS19085 and CHRO_RS16110 and CHRO_RS27560 and CHRO_RS12795 and CHRO_RS20650 | -
rxn05390_c0: 7-methyl-3-hydroxy-octanoyl-ACP hydro-lyase | 7-methyl-3-hydroxy-octanoyl-ACP → H2O + 7-methyl-trans-oct-2-enoyl-ACP | cytosol | 4.2.1.0 | - | -
rxn05440_c0: 7-methyl-trans-oct-2-enoyl-ACP:NAD+ oxidoreductase (A-specific) | NADH + H+ + 7-methyl-trans-oct-2-enoyl-ACP → NAD + 7-methyl-octanoyl-ACP | cytosol | 1.3.1.0 | CHRO_RS02740 | -
rxn05392_c0: 7-methyl-octanoyl-ACP:malonyl-[acyl-carrier-protein] C-acyltransferase (decarboxylating) | Malonyl-acyl-carrierprotein- + 7-methyl-octanoyl-ACP → CO2 + ACP + 9-methyl-3-oxo-decanoyl-ACP | cytosol | 2.3.1.0 | CHRO_RS05985 and CHRO_RS03405 and CHRO_RS17905 and CHRO_RS08565 and CHRO_RS19465 | -
rxn05393_c0: 9-methyl-3-oxo-decanoyl-ACP:NADP+ oxidoreductase | NADPH + H+ + 9-methyl-3-oxo-decanoyl-ACP ⇌ NADP + 9-methyl-3-hydroxy-decanoyl-ACP | cytosol | 1.1.1.0 | CHRO_RS00155 and CHRO_RS15000 and CHRO_RS16100 and CHRO_RS07910 and CHRO_RS24890 and CHRO_RS01010 and CHRO_RS02340 and CHRO_RS23155 and CHRO_RS19085 and CHRO_RS16110 and CHRO_RS27560 and CHRO_RS12795 and CHRO_RS20650 | -
rxn05394_c0: 9-methyl-3-hydroxy-decanoyl-ACP hydro-lyase | 9-methyl-3-hydroxy-decanoyl-ACP → H2O + 9-methyl-trans-dec-2-enoyl-ACP | cytosol | 4.2.1.0 | - | -
rxn05441_c0: 9-methyl-trans-dec-2-enoyl-ACP:NAD+ oxidoreductase (A-specific) | NADH + H+ + 9-methyl-trans-dec-2-enoyl-ACP → NAD + 9-methyl-decanoyl-ACP | cytosol | 1.3.1.0 | CHRO_RS02740 | -
rxn05396_c0: 9-methyl-decanoyl-ACP:malonyl-[acyl-carrier-protein] C-acyltransferase (decarboxylating) | Malonyl-acyl-carrierprotein- + 9-methyl-decanoyl-ACP → CO2 + ACP + 11-methyl-3-oxo-dodecanoyl-ACP | cytosol | 2.3.1.0 | CHRO_RS05985 and CHRO_RS03405 and CHRO_RS17905 and CHRO_RS08565 and CHRO_RS19465 | -
rxn05397_c0: 11-methyl-3-oxo-dodecanoyl-ACP:NADP+ oxidoreductase | NADPH + H+ + 11-methyl-3-oxo-dodecanoyl-ACP ⇌ NADP + 11-methyl-3-hydroxy-dodecanoyl-ACP | cytosol | 1.1.1.0 | CHRO_RS00155 and CHRO_RS15000 and CHRO_RS16100 and CHRO_RS07910 and CHRO_RS24890 and CHRO_RS01010 and CHRO_RS02340 and CHRO_RS23155 and CHRO_RS19085 and CHRO_RS16110 and CHRO_RS27560 and CHRO_RS12795 and CHRO_RS20650 | -
rxn05398_c0: 11-methyl-3-hydroxy-dodecanoyl-ACP hydro-lyase | 11-methyl-3-hydroxy-dodecanoyl-ACP → H2O + 11-methyl-trans-dodec-2-enoyl-ACP | cytosol | 4.2.1.0 | - | -
rxn05442_c0: 11-methyl-trans-dodec-2-enoyl-ACP:NAD+ oxidoreductase (A-specific) | NADH + H+ + 11-methyl-trans-dodec-2-enoyl-ACP → NAD + 11-methyl-dodecanoyl-ACP | cytosol | 1.3.1.0 | CHRO_RS02740 | -
rxn05400_c0: 11-methyl-dodecanoyl-ACP:malonyl-[acyl-carrier-protein] C-acyltransferase (decarboxylating) | Malonyl-acyl-carrierprotein- + 11-methyl-dodecanoyl-ACP → CO2 + ACP + 13-methyl-3-oxo-tetra-decanoyl-ACP | cytosol | 2.3.1.0 | CHRO_RS05985 and CHRO_RS03405 and CHRO_RS17905 and CHRO_RS08565 and CHRO_RS19465 | -
rxn05401_c0: 13-methyl-3-oxo-tetra-decanoyl-ACP:NADP+ oxidoreductase | NADPH + H+ + 13-methyl-3-oxo-tetra-decanoyl-ACP ⇌ NADP + 13-methyl-3-hydroxy-tetra-decanoyl-ACP | cytosol | 1.1.1.0 | CHRO_RS00155 and CHRO_RS16100 and CHRO_RS15000 and CHRO_RS07910 and CHRO_RS24890 and CHRO_RS01010 and CHRO_RS02340 and CHRO_RS23155 and CHRO_RS19085 and CHRO_RS16110 and CHRO_RS27560 and CHRO_RS12795 and CHRO_RS20650 | -
rxn05402_c0: 13-methyl-3-hydroxy-tetra-decanoyl-ACP hydro-lyase | 13-methyl-3-hydroxy-tetra-decanoyl-ACP → H2O + 13-methyl-trans-tetra-dec-2-enoyl-ACP | cytosol | 4.2.1.0 | - | -
rxn05443_c0: 13-methyl-trans-tetra-dec-2-enoyl-ACP:NAD+ oxidoreductase (A-specific) | NADH + H+ + 13-methyl-trans-tetra-dec-2-enoyl-ACP → NAD + 13-methyl-tetra-decanoyl-ACP | cytosol | 1.3.1.0 | CHRO_RS02740 | -
rxn05404_c0: 13-methyl-tetra-decanoyl-ACP:malonyl-[acyl-carrier-protein] C-acyltransferase (decarboxylating) | Malonyl-acyl-carrierprotein- + 13-methyl-tetra-decanoyl-ACP → CO2 + ACP + 15-methyl-3-oxo-hexa-decanoyl-ACP | cytosol | 2.3.1.0 | CHRO_RS05985 and CHRO_RS03405 and CHRO_RS17905 and CHRO_RS08565 and CHRO_RS19465 | -
rxn05405_c0: 15-methyl-3-oxo-hexa-decanoyl-ACP:NADP+ oxidoreductase | NADPH + H+ + 15-methyl-3-oxo-hexa-decanoyl-ACP ⇌ NADP + 15-methyl-3-hydroxy-hexa-decanoyl-ACP | cytosol | 1.1.1.0 | CHRO_RS00155 and CHRO_RS16100 and CHRO_RS15000 and CHRO_RS07910 and CHRO_RS24890 and CHRO_RS01010 and CHRO_RS02340 and CHRO_RS23155 and CHRO_RS19085 and CHRO_RS16110 and CHRO_RS27560 and CHRO_RS12795 and CHRO_RS20650 | -
rxn05406_c0: 15-methyl-3-hydroxy-hexa-decanoyl-ACP hydro-lyase | 15-methyl-3-hydroxy-hexa-decanoyl-ACP → H2O + 15-methyl-trans-hexa-dec-2-enoyl-ACP | cytosol | 4.2.1.0 | - | -
rxn05444_c0: 15-methyl-trans-hexa-dec-2-enoyl-ACP:NAD+ oxidoreductase (A-specific) | NADH + H+ + 15-methyl-trans-hexa-dec-2-enoyl-ACP → NAD + 15-methyl-hexa-decanoyl-ACP | cytosol | 1.3.1.0 | CHRO_RS02740 | -
rxn05410_c0: 4-methyl-3-oxo-pentanoyl-ACP:NADP+ oxidoreductase | NADPH + H+ + 4-methyl-3-oxo-pentanoyl-ACP ⇌ NADP + 4-methyl-3-hydroxy-pentanoyl-ACP | cytosol | 1.1.1.0 | CHRO_RS00155 and CHRO_RS15000 and CHRO_RS16100 and CHRO_RS07910 and CHRO_RS24890 and CHRO_RS01010 and CHRO_RS02340 and CHRO_RS19085 and CHRO_RS23155 and CHRO_RS16110 and CHRO_RS27560 and CHRO_RS12795 and CHRO_RS20650 | -
rxn05360_c0: 4-methyl-3-oxo-hexanoyl-ACP:NADP+ oxidoreductase | NADPH + H+ + 4-methyl-3-oxo-hexanoyl-ACP ⇌ NADP + 4-methyl-3-hydroxy-hexanoyl-ACP | cytosol | 1.1.1.0 | CHRO_RS00155 and CHRO_RS15000 and CHRO_RS16100 and CHRO_RS07910 and CHRO_RS24890 and CHRO_RS01010 and CHRO_RS02340 and CHRO_RS19085 and CHRO_RS23155 and CHRO_RS16110 and CHRO_RS27560 and CHRO_RS12795 and CHRO_RS20650 | -
rxn05361_c0: 4-methyl-3-hydroxy-hexanoyl-ACP hydro-lyase | 4-methyl-3-hydroxy-hexanoyl-ACP → H2O + 4-methyl-trans-hex-2-enoyl-ACP | cytosol | 4.2.1.0 | - | -
rxn05433_c0: 4-methyl-trans-hex-2-enoyl-ACP:NAD+ oxidoreductase (A-specific) | NADH + H+ + 4-methyl-trans-hex-2-enoyl-ACP → NAD + 4-methyl-hexanoyl-ACP | cytosol | 1.3.1.0 | CHRO_RS02740 | -
rxn05363_c0: 4-methyl-hexanoyl-ACP:malonyl-[acyl-carrier-protein] C-acyltransferase (decarboxylating) | Malonyl-acyl-carrierprotein- + 4-methyl-hexanoyl-ACP → CO2 + ACP + 6-methyl-3-oxo-octanoyl-ACP | cytosol | 2.3.1.0 | CHRO_RS05985 and CHRO_RS03405 and CHRO_RS17905 and CHRO_RS08565 and CHRO_RS19465 | -
rxn05364_c0: 6-methyl-3-oxo-octanoyl-ACP:NADP+ oxidoreductase | NADPH + H+ + 6-methyl-3-oxo-octanoyl-ACP ⇌ NADP + 6-methyl-3-hydroxy-octanoyl-ACP | cytosol | 1.1.1.0 | CHRO_RS00155 and CHRO_RS16100 and CHRO_RS15000 and CHRO_RS07910 and CHRO_RS24890 and CHRO_RS01010 and CHRO_RS02340 and CHRO_RS23155 and CHRO_RS19085 and CHRO_RS16110 and CHRO_RS27560 and CHRO_RS12795 and CHRO_RS20650 | -
rxn05365_c0: 6-methyl-3-hydroxy-octanoyl-ACP hydro-lyase | 6-methyl-3-hydroxy-octanoyl-ACP → H2O + 6-methyl-trans-oct-2-enoyl-ACP | cytosol | 4.2.1.0 | - | -
rxn05434_c0: 6-methyl-trans-oct-2-enoyl-ACP:NAD+ oxidoreductase (A-specific) | NADH + H+ + 6-methyl-trans-oct-2-enoyl-ACP → NAD + 6-methyl-octanoyl-ACP | cytosol | 1.3.1.0 | CHRO_RS02740 | -
rxn05367_c0: 6-methyl-octanoyl-ACP:malonyl-[acyl-carrier-protein] C-acyltransferase (decarboxylating) | Malonyl-acyl-carrierprotein- + 6-methyl-octanoyl-ACP → CO2 + ACP + 8-methyl-3-oxo-decanoyl-ACP | cytosol | 2.3.1.0 | CHRO_RS05985 and CHRO_RS03405 and CHRO_RS17905 and CHRO_RS08565 and CHRO_RS19465 | -
rxn05368_c0: 8-methyl-3-oxo-decanoyl-ACP:NADP+ oxidoreductase | NADPH + H+ + 8-methyl-3-oxo-decanoyl-ACP ⇌ NADP + 8-methyl-3-hydroxy-decanoyl-ACP | cytosol | 1.1.1.0 | CHRO_RS00155 and CHRO_RS15000 and CHRO_RS16100 and CHRO_RS07910 and CHRO_RS24890 and CHRO_RS01010 and CHRO_RS02340 and CHRO_RS23155 and CHRO_RS19085 and CHRO_RS16110 and CHRO_RS27560 and CHRO_RS12795 and CHRO_RS20650 | -